Naphthalene degradation in Lactiplantibacillus plantarum
Subsystem of Lactobacillus plantarum strain Nizo2457 (Tjmoutinho/Lactobacillus), a genome-scale metabolic model of Lactiplantibacillus plantarum. It holds 7 reactions and 6 genes.
The model file names no subsystems; reactions are grouped by the subsystem or pathway that their identifiers have in BiGG, VMH, KEGG or MetaCyc, so a group may be only a fragment of its pathway.

reaction | equation | compartment | EC | gene rule | PMID
rxn04723 | H2O + NAD + 3-Methylsalicylaldehyde ⇌ NADH + 2 H+ + 3-Methylsalicylate | cytosol | 1.2.1.- | 1590_._239_._peg_._2635 | -
(2-naphthyl)methanol:NAD+ oxidoreductase | NAD + (2-Naphthyl)methanol ⇌ NADH + H+ + 2-Naphthaldehyde | cytosol | 1.1.1.1 | 1590_._239_._peg_._133 or 1590_._239_._peg_._1795 or 1590_._239_._peg_._1880 or 1590_._239_._peg_._2212 or 1590_._239_._peg_._2371 | -
rxn04737 | H2O + NAD + 2-Naphthaldehyde ⇌ NADH + 2 H+ + 2-Naphthoic acid | cytosol | 1.2.1.- | 1590_._239_._peg_._2635 | -
salicylaldehyde:NAD+ oxidoreductase | H2O + NAD + Salicylaldehyde ⇌ NADH + 2 H+ + SALC | cytosol | 1.2.1.-, 1.2.1.65 | 1590_._239_._peg_._2635 | -
1-hydroxymethylnaphthalene:NAD+ oxidoreductase | NAD + 1-Naphthalenemethanol ⇌ NADH + H+ + 1-Naphthaldehyde | cytosol | 1.1.1.1 | 1590_._239_._peg_._133 or 1590_._239_._peg_._1795 or 1590_._239_._peg_._1880 or 1590_._239_._peg_._2212 or 1590_._239_._peg_._2371 | -
rxn04727 | H2O + NAD + 1-Naphthaldehyde ⇌ NADH + 2 H+ + 1-Naphthoic acid | cytosol | 1.2.1.- | 1590_._239_._peg_._2635 | -
rxn04744 | H2O + NAD + 4-Hydroxymethylsalicylaldehyde ⇌ NADH + 2 H+ + 4-Hydroxymethylsalicylate | cytosol | 1.2.1.- | 1590_._239_._peg_._2635 | -

Genes: 1590_._239_._peg_._2635, 1590_._239_._peg_._133, 1590_._239_._peg_._1795, 1590_._239_._peg_._1880, 1590_._239_._peg_._2212, 1590_._239_._peg_._2371